MetaCyc:lysine degradation II in an organism or community that the file does not name
Subsystem of Model Exported from COBRA Toolbox (emilpaulitz/PCM), a genome-scale metabolic model of an organism or community that the file does not name. It holds 7 reactions and 7 genes.

reaction | equation | compartment | EC | gene rule | PMID
R01933_EXP_1: 2-oxoadipate dehydrogenase complex | 3 H+, proton + 2-Oxoadipate + CoA + NAD+ => NADH + Glutaryl-CoA + CO2, carbon dioxide | chloroplast | - | ATCol_0_1G21420 | -
R01933_EXP_2: 2-oxoadipate dehydrogenase complex | 3 H+, proton + 2-Oxoadipate + CoA + NAD+ => NADH + Glutaryl-CoA + CO2, carbon dioxide | chloroplast | - | ATCol_0_1G24610 | -
R01933_EXP_3: 2-oxoadipate dehydrogenase complex | 3 H+, proton + 2-Oxoadipate + CoA + NAD+ => NADH + Glutaryl-CoA + CO2, carbon dioxide | chloroplast | - | ATCol_0_1G41370 | -
R01933_EXP_4: 2-oxoadipate dehydrogenase complex | 3 H+, proton + 2-Oxoadipate + CoA + NAD+ => NADH + Glutaryl-CoA + CO2, carbon dioxide | chloroplast | - | ATCol_0_1G51240 | -
R01933_EXP_5: 2-oxoadipate dehydrogenase complex | 3 H+, proton + 2-Oxoadipate + CoA + NAD+ => NADH + Glutaryl-CoA + CO2, carbon dioxide | chloroplast | - | ATCol_0_1G69980 | -
R01933_EXP_6: 2-oxoadipate dehydrogenase complex | 3 H+, proton + 2-Oxoadipate + CoA + NAD+ => NADH + Glutaryl-CoA + CO2, carbon dioxide | chloroplast | - | ATCol_0_3G34630 | -
R01933_EXP_7: 2-oxoadipate dehydrogenase complex | 3 H+, proton + 2-Oxoadipate + CoA + NAD+ => NADH + Glutaryl-CoA + CO2, carbon dioxide | chloroplast | - | ATCol_0_3G50480 | -